Membrane Lipid Metabolism in an organism or community that the file does not name
Subsystem of iCBI665 (maranasgroup/iCTH669), a genome-scale metabolic model of an organism or community that the file does not name. It holds 11 reactions and 7 genes.
The model file names no subsystems; reactions are grouped by the subsystem or pathway that their identifiers have in BiGG, VMH, KEGG or MetaCyc, so a group may be only a fragment of its pathway.

reaction | equation | compartment | EC | gene rule | PMID
Acetyl-CoA carboxylase | Acetyl CoA + ATP + CO2 + H2O -> ADP + 2 H plus + Malonyl CoA + Phosphate | cytosol_0 | 6.4.1.2 | CLO1313_RS07700_CDS_1 [CLO1313_RS07700] | -
3-hydroxyacyl-CoA dehydratase (3-hydroxybutanoyl-CoA) | Crotonyl CoA + H2O + H plus <-> 3 Hydroxybutanoyl CoA | cytosol_0 | 4.2.1.17, 4.2.1.55 | CLO1313_RS11745_CDS_1 [CLO1313_RS11745] | -
Beta-ketoacyl-ACP synthase | Acetyl ACP + H plus + Malonyl acyl carrierprotein -> ACP + Acetoacetyl ACP + CO2 | cytosol_0 | 2.3.1.41, 2.3.1.85, 2.3.1.86, 2.3.1.179 | CLO1313_RS06525_CDS_1 [CLO1313_RS06525] or CLO1313_RS06505_CDS_1 [CLO1313_RS06505] or CLO1313_RS10640_CDS_1 [CLO1313_RS10640] or CLO1313_RS10650_CDS_1 [CLO1313_RS10650] | -
Acetyl-CoA ACP transacylase | ACP + Acetyl CoA -> Acetyl ACP + CoA | cytosol_0 | 2.3.1.38, 2.3.1.85, 2.3.1.86, 2.3.1.180 | CLO1313_RS06505_CDS_1 [CLO1313_RS06505] or CLO1313_RS10640_CDS_1 [CLO1313_RS10640] or CLO1313_RS10650_CDS_1 [CLO1313_RS10650] | -
Malonyl-CoA-ACP transacylase | ACP + Malonyl CoA -> CoA + Malonyl acyl carrierprotein | cytosol_0 | 2.3.1.39, 2.3.1.85, 2.3.1.86 | CLO1313_RS06510_CDS_1 [CLO1313_RS06510] | -
3-hydroxyacyl-CoA dehydratase (3-hydroxydodecanoyl-CoA) | S 3 Hydroxydodecanoyl CoA <-> H2O + 2E Dodecenoyl CoA | cytosol_0 | 4.2.1.17, 4.2.1.74 | CLO1313_RS11745_CDS_1 [CLO1313_RS11745] | -
3 hydroxyacyl CoA dehydratase  3 hydroxyhexadecanoyl CoA | S 3 Hydroxyhexadecanoyl CoA <-> H2O + 2E Hexadecenoyl CoA | cytosol_0 | 4.2.1.17, 4.2.1.74 | CLO1313_RS11745_CDS_1 [CLO1313_RS11745] | -
3-hydroxyacyl-CoA dehydratase (3-hydroxytetradecanoyl-CoA) | S 3 Hydroxytetradecanoyl CoA <-> H2O + 2E Tetradecenoyl CoA | cytosol_0 | 4.2.1.17, 4.2.1.74 | CLO1313_RS11745_CDS_1 [CLO1313_RS11745] | -
3 hydroxyacyl CoA dehydratase  3 hydroxydecanoyl CoA | S Hydroxydecanoyl CoA <-> 2E Decenoyl CoA + H2O | cytosol_0 | 4.2.1.17, 4.2.1.74 | CLO1313_RS11745_CDS_1 [CLO1313_RS11745] | -
3-hydroxyacyl-CoA dehydratase (3-hydroxyoctanoyl-CoA) | S Hydroxyoctanoyl CoA <-> H2O + 2E Octenoyl CoA | cytosol_0 | 4.2.1.17, 4.2.1.74 | CLO1313_RS11745_CDS_1 [CLO1313_RS11745] | -
3-hydroxyacyl-CoA dehydratase (3-hydroxyhexanoyl-CoA) | S Hydroxyhexanoyl CoA <-> H2O + 2E Hexenoyl CoA | cytosol_0 | 4.2.1.17, 4.2.1.74 | CLO1313_RS11745_CDS_1 [CLO1313_RS11745] | -